One subsystem of GCA_000156175.1 (dienerlab/2026_strain_course), a genome-scale metabolic model of an organism or community that the file does not name: 5 reactions and 1 gene.

reaction | equation | compartment | EC | gene rule | PMID
GTP 7,8-8,9-dihydrolase | H2O + GTP → 2 H+ + Formate + 7,8-Dihydroneopterin 3'-triphosphate | cytosol | 3.5.4.16 | GG692710_1_1264 | -
formamidopyrimidine nucleoside triphosphate amidohydrolase | H2O + Formamidopyrimidine nucleoside triphosphate ⇌ H+ + Formate + 2,5-Diaminopyrimidine nucleoside triphosphate | cytosol | 3.5.4.16 | GG692710_1_1264 | -
2,5-Diaminopyrimidine nucleoside triphosphate mutase | 2,5-Diaminopyrimidine nucleoside triphosphate ⇌ 2,5-Diamino-6-(5'-triphosphoryl-3',4'-trihydroxy-2'-oxopentyl)- amino-4-oxopyrimidine | cytosol | 3.5.4.16 | GG692710_1_1264 | -
2-Amino-4-hydroxy-6-(erythro-1,2,3-trihydroxypropyl) dihydropteridine triphosphate hydrolase | 2,5-Diamino-6-(5'-triphosphoryl-3',4'-trihydroxy-2'-oxopentyl)- amino-4-oxopyrimidine → H2O + 7,8-Dihydroneopterin 3'-triphosphate | cytosol | 3.5.4.16 | GG692710_1_1264 | -
GTP 8,9-hydrolase | H2O + GTP → H+ + Formamidopyrimidine nucleoside triphosphate | cytosol | 3.5.4.16 | GG692710_1_1264 | -

Subsystem: tetrahydromonapterin biosynthesis